folate transformations I in Opitutus sp. GAS368
Subsystem of Opitutus_sp_GAS368 (AuReMe/HoloInteract), a genome-scale metabolic model of Opitutus sp. GAS368. It holds 7 reactions and 7 genes.

- a 5-methyltetrahydrofolate + NAD(P)+ <-> a 5,10-methylenetetrahydrofolate + NAD(P)H + H+ in the cytosol. methylenetetrahydrofolate reductase [NAD(P)H], encoded by BLU29_RS02150.
- glycine + a tetrahydrofolate + NAD+ <-> a 5,10-methylenetetrahydrofolate + ammonium + CO2 + NADH in the cytosol. glycine cleavage system aminomethyltransferase GcvT, encoded by (BLU29_RS15150) or (BLU29_RS15155).
- L-serine + a tetrahydrofolate <-> glycine + a 5,10-methylenetetrahydrofolate + H2O in the cytosol. serine hydroxymethyltransferase, encoded by BLU29_RS11210.
- a 5,10-methylenetetrahydrofolate + NADP+ <-> a 5,10-methenyltetrahydrofolate + NADPH in the cytosol. methylenetetrahydrofolate dehydrogenase (NADP+), encoded by BLU29_RS12905.
- a 5,10-methenyltetrahydrofolate + H2O <-> an N10-formyltetrahydrofolate + H+ in the cytosol. bifunctional methylenetetrahydrofolate dehydrogenase/methenyltetrahydrofolate cyclohydrolase FolD, encoded by BLU29_RS12905.
- an N10-formyltetrahydrofolate + H2O -> a tetrahydrofolate + formate + H+ in the cytosol. formyltetrahydrofolate deformylase, encoded by BLU29_RS05800.
- a 5-methyltetrahydrofolate + L-homocysteine -> L-methionine + a tetrahydrofolate in the cytosol. methionine synthase, encoded by BLU29_RS03065.